glycolysis I (from glucose 6-phosphate) in Bacteroides caccae
Subsystem of Generated by homology with MetaCyc database (JunGeng/Microbiota-D3), a genome-scale metabolic model of Bacteroides caccae. It holds 10 reactions and 12 genes.

1. 2,3-bisphosphoglycerate-dependent phosphoglycerate mutase (RXN-15513), EC 5.4.2.11
   2-phospho-D-glycerate ⇌ 3-phospho-D-glycerate  (system)
   Genes: WP_005678471.1

2. 2,3-bisphosphoglycerate-independent phosphoglycerate mutase;2,3-bisphosphoglycerate-dependent phosphoglycerate mutase;cofactor-independent phosphoglycerate mutase (3PGAREARR-RXN), EC 5.4.2.12
   2-phospho-D-glycerate ⇌ 3-phospho-D-glycerate  (system)
   Genes: WP_005677100.1 or WP_005679249.1
   Rhea 15904; KEGG R01518

3. phosphoglycerate kinase;3-phosphoglycerate kinase (PHOSGLYPHOS-RXN), EC 2.7.2.3
   ATP + 3-phospho-D-glycerate ⇌ ADP + 3-phospho-D-glyceroyl-phosphate  (system)
   Genes: WP_005678423.1
   Rhea 14804; KEGG R01512

4. glyceraldehyde-3-phosphate dehydrogenase;NAD-dependent glyceraldehyde-3-phosphate dehydrogenase;NAD+-dependent glyceraldehyde-3-phosphate dehydrogenase;glyceraldehyde 3-phosphate dehydrogenase (GAPOXNPHOSPHN-RXN), EC 1.2.1.12
   D-glyceraldehyde 3-phosphate + NAD+ + phosphate ⇌ 3-phospho-D-glyceroyl-phosphate + NADH + H+  (system)
   Genes: WP_005677376.1
   Rhea 10303; KEGG R01061

5. enolase;phosphoglycerate enolase;phosphopyruvate hydratase (2PGADEHYDRAT-RXN), EC 4.2.1.11
   2-phospho-D-glycerate ⇌ phosphoenolpyruvate + H2O  (system)
   Genes: WP_005677550.1
   Rhea 10167; KEGG R00658

6. pyruvate kinase (PEPDEPHOS-RXN), EC 2.7.1.40
   ADP + phosphoenolpyruvate + H+ → ATP + pyruvate  (system)
   Genes: WP_005675228.1
   Rhea 18157; KEGG R00200

7. phosphohexose isomerase;phosphoglucose isomerase;glucose-6-phosphate isomerase;Glucose-6-phosphate isomerase;glucose 6-phosphate isomerase (PGLUCISOM-RXN), EC 5.3.1.9
   D-glucose-6-phosphate ⇌ beta-D-fructofuranose 6-phosphate  (system)
   Genes: WP_005678812.1
   Rhea 11819; KEGG R00771

8. 6-phosphofructokinase;6-phosphofructose kinase (6PFRUCTPHOS-RXN), EC 2.7.1.11
   ATP + beta-D-fructofuranose 6-phosphate → ADP + beta-D-fructose 1,6-bisphosphate + H+  (system)
   Genes: WP_005676979.1 or WP_005678872.1
   Rhea 16110; KEGG R00756

9. fructose-bisphosphate aldolase;fructose-1,6-bisphosphate aldolase;D-fructose-1,6-bisphosphate D-glyceraldehyde-3-phosphate-lyase (glycerone-phosphate-forming);fructose bisphosphate aldolase;D-fructose 1,6-bisphosphate aldolase (F16ALDOLASE-RXN), EC 4.1.2.13
   beta-D-fructose 1,6-bisphosphate ⇌ glycerone phosphate + D-glyceraldehyde 3-phosphate  (system)
   Genes: WP_005678472.1
   Rhea 14732; KEGG R01068

10. triose phosphate isomerase;D-glyceraldehyde-3-phosphate aldose-ketose-isomerase;triosephosphate isomerase;triose-phosphate isomerase (TRIOSEPISOMERIZATION-RXN), EC 5.3.1.1
   D-glyceraldehyde 3-phosphate ⇌ glycerone phosphate  (system)
   Genes: WP_005677049.1
   Rhea 18588; KEGG R01015